Lactobacillus sakei subsp sakei DSM 20017 JCM 1157 (complicatedZ/CGP): genome-scale metabolic model of an organism or community that the file does not name
File Lactobacillus_sakei_subsp_sakei_DSM_20017_JCM_1157.mat in the GitHub repository complicatedZ/CGP.
Lactobacillus_sakei_subsp_sakei_DSM_20017_JCM_1157

The model has 976 reactions, 913 metabolites and 517 genes. Metabolites by compartment: cytosol 792, extracellular space 121.

Subsystems (reactions, genes):
- Glycerophospholipid metabolism: 152, 18
- Exchange/demand reaction: 133, 113
- Transport, extracellular: 128, 86
- Fatty acid synthesis: 98, 6
- Cell wall biosynthesis: 64, 23
- Nucleotide interconversion: 48, 34
- Glycolysis/gluconeogenesis: 30, 30
- Pyrimidine synthesis: 23, 18
- Pentose phosphate pathway: 19, 15
- Peptide metabolism: 18, 2
- Folate metabolism: 18, 11
- Pyruvate metabolism: 15, 21
- Aminosugar metabolism: 12, 13
- Ubiquinone and other terpenoid-quinone biosynthesis: 12, 1
- Purine synthesis: 10, 12
- Purine catabolism: 9, 9
- Valine, leucine, and isoleucine metabolism: 9, 5
- NAD metabolism: 9, 6
- Fatty acid oxidation: 8, 4
- CoA synthesis: 8, 6
- Starch and sucrose metabolism: 8, 6
- Fructose and mannose metabolism: 8, 8
- Pentose and glucuronate interconversions: 7, 7
- Glycine, serine, alanine, and threonine metabolism: 7, 6
- Thiamine metabolism: 7, 9
- Arginine and proline metabolism: 6, 4
- Vitamin B12 metabolism: 6, 0
- Pyrimidine catabolism: 6, 4
- Galactose metabolism: 6, 8
- Methionine and cysteine metabolism: 5, 5
- Reactions with no subsystem: 5, 7
- Phenylalanine metabolism: 5, 5
- Squalene and cholesterol synthesis: 5, 5
- Nucleotide salvage pathway: 4, 4
- Alanine and aspartate metabolism: 4, 3
- Terpenoid backbone biosynthesis: 4, 1
- Citric acid cycle: 4, 3
- Cholesterol metabolism: 4, 2
- Vitamin B2 metabolism: 4, 4
- Plant polysaccharide degradation: 4, 2
- Butanoate metabolism: 3, 3
- Urea cycle: 3, 2
- Glutathione metabolism: 3, 3
- Inositol phosphate metabolism: 3, 1
- Propanoate metabolism: 3, 5
- Glyoxylate and dicarboxylate metabolism: 3, 2
- ROS detoxification: 3, 4
- Benzoate degradation: 2, 2
- Tryptophan metabolism: 2, 2
- Vitamin B6 metabolism: 2, 1
- Glutamate metabolism: 2, 2
- Phosphonate and phosphinate metabolism: 1, 1
- Biotin metabolism: 1, 2
- Heme synthesis: 1, 1
- tRNA Charging: 1, 1
- Tetrahydrobiopterin metabolism: 1, 1
- Miscellaneous: 1, 0
- Biosynthesis of siderophore group nonribosomal peptides: 1, 1
- Lysine metabolism: 1, 0
- Aminophosphonate metabolism: 1, 1
- Oxidative phosphorylation: 1, 1
- Lipoate metabolism: 1, 2
- Nucleotide sugar metabolism: 1, 1
- Others: 1, 1
- Sulfur metabolism: 1, 3
- Unassigned: 1, 1